Cardiolipin Biosynthesis CL(16:0/22:5(7Z,10Z,13Z,16Z,19Z)/16:0/20:2(11Z,14Z)) (SMP0207996)

Organism: Homo sapiens
Category: Metabolite Pathway / Metabolic

Description:
Cardiolipin (CL) is an important component of the inner mitochondrial membrane where it constitutes about 20% of the total lipid composition. It is essential for the optimal function of numerous enzymes that are involved in mitochondrial energy metabolism (Wikipedia). Cardiolipin biosynthesis occurs mainly in the mitochondria, but there also exists an alternative synthesis route for CDP-diacylglycerol that takes place in the endoplasmic reticulum. This second route may supplement this pathway. All membrane-localized enzymes are coloured dark green in the image. First, dihydroxyacetone phosphate (or glycerone phosphate) from glycolysis is used by the cytosolic enzyme glycerol-3-phosphate dehydrogenase [NAD(+)] to synthesize sn-glycerol 3-phosphate. Second, the mitochondrial outer membrane enzyme glycerol-3-phosphate acyltransferase esterifies an acyl-group to the sn-1 position of sn-glycerol 3-phosphate to form 1-acyl-sn-glycerol 3-phosphate (lysophosphatidic acid or LPA). Third, the enzyme 1-acyl-sn-glycerol-3-phosphate acyltransferase converts LPA into phosphatidic acid (PA or 1,2-diacyl-sn-glycerol 3-phosphate) by esterifying an acyl-group to the sn-2 position of the glycerol backbone. PA is then transferred to the inner mitochondrial membrane to continue cardiolipin synthesis. Fourth, magnesium-dependent phosphatidate cytidylyltransferase catalyzes the conversion of PA into CDP-diacylglycerol. Fifth, CDP-diacylglycerol--glycerol-3-phosphate 3-phosphatidyltransferase synthesizes phosphatidylglycerophosphate (PGP). Sixth, phosphatidylglycerophosphatase and protein-tyrosine phosphatase dephosphorylates PGP to form phosphatidylglycerol (PG). Last, cardiolipin synthase catalyzes the synthesis of cardiolipin by transferring a phosphatidyl group from a second CDP-diacylglycerol to PG. It requires a divalent metal cation cofactor.

Reactions among these elements:
1. Dihydroxyacetone phosphate + NADH => Glycerol 3-phosphate + NAD; catalyst: Glycerol-3-phosphate dehydrogenase [NAD(+)], cytoplasmic (GPD1)
2. LysoPA(16:0/0:0) + Clupanodonoyl-CoA => PA(16:0/22:5(7Z,10Z,13Z,16Z,19Z)) + Coenzyme A; catalyst: 1-Acyl-sn-glycerol-3-phosphate acyltransferase epsilon (AGPAT5)
3. Cytidine triphosphate + PA(16:0/22:5(7Z,10Z,13Z,16Z,19Z)) => Pyrophosphate + CDP-DG(16:0/22:5(7Z,10Z,13Z,16Z,19Z)); catalyst: Phosphatidate cytidylyltransferase 2 (CDS2)
4. CDP-DG(16:0/22:5(7Z,10Z,13Z,16Z,19Z)) + Glycerol 3-phosphate => PGP(16:0/22:5(7Z,10Z,13Z,16Z,19Z)) + Cytidine monophosphate; catalyst: CDP-diacylglycerol--glycerol-3-phosphate 3-phosphatidyltransferase, mitochondrial (PGS1)

Proteins:
Glycerol-3-phosphate dehydrogenase [NAD(+)], cytoplasmic (GPD1, P21695); 1-Acyl-sn-glycerol-3-phosphate acyltransferase epsilon (AGPAT5, Q9NUQ2); Phosphatidate cytidylyltransferase 2 (CDS2, O95674); CDP-diacylglycerol--glycerol-3-phosphate 3-phosphatidyltransferase, mitochondrial (PGS1, Q32NB8); Phosphatidylglycerophosphatase and protein-tyrosine phosphatase 1 (PTPMT1, Q8WUK0); Cardiolipin synthase (CRLS1, Q9UJA2); Glycerol-3-phosphate acyltransferase

Genes in the diagram:
GPAM

Metabolites:
CDP-DG(16:0/22:5(7Z,10Z,13Z,16Z,19Z)); Clupanodonoyl-CoA; Coenzyme A; Cytidine monophosphate; Cytidine triphosphate; Dihydroxyacetone phosphate; Glycerol 3-phosphate; Hydrogen Ion; LysoPA(16:0/0:0); NAD; NADH; PA(16:0/22:5(7Z,10Z,13Z,16Z,19Z)); PG(16:0/16:0); PGP(16:0/22:5(7Z,10Z,13Z,16Z,19Z)); Phosphate; Pyrophosphate; Water

References:
PMID 16678169, PMID 21173190, PMID 22409430, PMID 18238778, PMID 16460752, PMID 24549054, PMID 7772607, PMID 14702039, PMID 17974005